SRR9275304.asm1 (Gibbons-Lab/2021_microbiome_course_data): Tyrosine, Tryptophan, and Phenylalanine Metabolism
Organism: an organism or community that the file does not name
23 reactions and 25 genes.
The model file names no subsystems; reactions are grouped by the subsystem or pathway that their identifiers have in BiGG, VMH, KEGG or MetaCyc, so a group may be only a fragment of its pathway.

reaction | equation | compartment | EC | gene rule | PMID
Amidase | H2O + 2 Phenylacetamide → Ammonium + Phenylacetic acid | cytosol | 3.5.1.11, 3.5.1.4 | k141_37_38 | -
3-deoxy-D-arabino-heptulosonate 7-phosphate synthetase | D-Erythrose 4-phosphate + H2O + Phosphoenolpyruvate → 2-Dehydro-3-deoxy-D-arabino-heptonate 7-phosphate + Phosphate | cytosol | 2.5.1.54 | k141_69_35 or k141_69_36 | -
3-dehydroquinate synthase | 2-Dehydro-3-deoxy-D-arabino-heptonate 7-phosphate → 3-Dehydroquinate + Phosphate | cytosol | 4.2.3.4 | k141_39_62 | -
3-dehydroquinate dehydratase, irreversible | 3-Dehydroquinate → 3-Dehydroshikimate + H2O | cytosol | 4.2.1.10 | k141_25_6 or k141_39_62 or k141_39_63 | -
Shikimate dehydrogenase | 3-Dehydroshikimate + H+ + NADPH ⇌ NADP+ + Shikimate | cytosol | 1.1.1.25, 1.1.1.282 | k141_39_62 or k141_54_58 | -
Shikimate kinase | ATP + Shikimate → ADP + H+ + Shikimate 5-phosphate | cytosol | 2.7.1.71 | k141_39_62 | -
3-phosphoshikimate 1-carboxyvinyltransferase | Phosphoenolpyruvate + Shikimate 5-phosphate ⇌ 5-O-(1-Carboxyvinyl)-3-phosphoshikimate + Phosphate | cytosol | 2.5.1.19 | k141_38_184 or k141_39_62 | -
Chorismate synthase | 5-O-(1-Carboxyvinyl)-3-phosphoshikimate → Chorismate + Phosphate | cytosol | 4.2.3.5 | k141_39_61 | -
Anthranilate synthase | Chorismate + L-Glutamine → Anthranilate + L-Glutamate + H+ + Pyruvate | cytosol | 4.1.3.27 | k141_11_20 or k141_29_7 or (k141_11_20 and k141_29_7) or (k141_29_7 and k141_61_81) | -
Anthranilate phosphoribosyltransferase | Anthranilate + 5-Phospho-alpha-D-ribose 1-diphosphate → Diphosphate + N-(5-Phospho-D-ribosyl)anthranilate | cytosol | 2.4.2.18 | k141_11_20 or k141_29_7 or k141_61_81 | -
Phosphoribosylanthranilate isomerase (irreversible) | N-(5-Phospho-D-ribosyl)anthranilate → 1-(2-Carboxyphenylamino)-1-deoxy-D-ribulose 5-phosphate | cytosol | 5.3.1.24 | k141_17_37 | -
Indole-3-glycerol-phosphate synthase | 1-(2-Carboxyphenylamino)-1-deoxy-D-ribulose 5-phosphate + H+ → C'-(3-Indolyl)-glycerol 3-phosphate + CO2 + H2O | cytosol | 4.1.1.48 | k141_11_20 or k141_63_15 | -
Tryptophan synthase (indoleglycerol phosphate) | C'-(3-Indolyl)-glycerol 3-phosphate + L-Serine → Glyceraldehyde 3-phosphate + H2O + L-Tryptophan | cytosol | 4.2.1.20 | k141_63_14 or k141_63_15 or (k141_63_14 and k141_63_15) | -
Tryptophan synthase (indoleglycerol phosphate) | C'-(3-Indolyl)-glycerol 3-phosphate → Glyceraldehyde 3-phosphate + Indole | cytosol | 4.1.2.8, 4.2.1.20 | k141_63_14 or k141_63_15 or (k141_63_14 and k141_63_15) | -
Tryptophan synthase (indole) | Indole + L-Serine → H2O + L-Tryptophan | cytosol | 4.2.1.122, 4.2.1.20 | k141_63_15 or (k141_63_14 and k141_63_15) | -
Phenylalanine transaminase | 2-Oxoglutarate + L-Phenylalanine ⇌ L-Glutamate + Phenylpyruvate | cytosol | 2.6.1.1, 2.6.1.5, 2.6.1.57, 2.6.1.9 | k141_1_20 or k141_25_40 or k141_37_17 or k141_38_12 or k141_54_50 or k141_70_34 | -
Tyrosine transaminase | 2-Oxoglutarate + L-Tyrosine ⇌ 3-(4-Hydroxyphenyl)pyruvate + L-Glutamate | cytosol | 2.6.1.1, 2.6.1.5, 2.6.1.57, 2.6.1.9 | k141_1_20 or k141_25_40 or k141_37_17 or k141_54_50 or k141_70_34 | -
Tyrosine transaminase  irreversible | 3-(4-Hydroxyphenyl)pyruvate + L-Glutamate → 2-Oxoglutarate + L-Tyrosine | cytosol | 2.6.1.1, 2.6.1.5, 2.6.1.57, 2.6.1.9 | k141_25_40 or k141_38_12 | -
Chorismate mutase | Chorismate → Prephenate | cytosol | 5.4.99.5 | k141_31_55 | -
Prephenate dehydrogenase | NAD+ + Prephenate → 3-(4-Hydroxyphenyl)pyruvate + CO2 + NADH | cytosol | 1.3.1.12 | k141_31_55 or k141_61_120 | -
Prephenate dehydratase | H+ + Prephenate → CO2 + H2O + Phenylpyruvate | cytosol | 4.2.1.51, 4.2.1.91 | k141_61_121 | -
Indole 3 pyruvate decarboxylase | H+ + Indolepyruvate ⇌ CO2 + Indole 3 acetaldehyde | cytosol | 4.1.1.43, 4.1.1.74 | - | -
Aldehyde dehydrogenase  indole 3 acetaldehyde  NADP | H2O + Indole 3 acetaldehyde + NADP+ → 2 H+ + Indole 3 acetate + NADPH | cytosol | 1.2.1.5 | k141_38_31 | -

Genes: k141_38_31, k141_37_38, k141_11_20, k141_29_7, k141_61_81, k141_31_55, k141_39_61, k141_69_35, k141_69_36, k141_39_62, k141_25_6, k141_39_63, k141_63_15, k141_1_20, k141_25_40, k141_37_17, k141_38_12, k141_54_50, k141_70_34, k141_61_120, k141_61_121, k141_17_37, k141_38_184, k141_54_58, k141_63_14